# Phospholipid Biosynthesis CL(15:0cycw5/16:0/18:1(9Z)/18:1(9Z)) (SMP0001129, PW001113)

Organism: Escherichia coli
Category: Metabolite Pathway / Metabolic

## Description
Phospholipids are membrane components in E. coli. The major phospholipids of E. coli are phosphatidylethanolamine, phosphatidylglycerol, and cardiolipin. All phospholipids contain sn-glycerol-3-phosphate esterified with fatty acids at the sn-1 and sn-2 positions. The reaction starts from a glycerone phosphate (dihydroxyacetone phosphate) produced in glycolysis. The glycerone phosphate is transformed into an sn-glycerol 3-phosphate (glycerol 3 phosphate) by NADPH-driven glycerol-3-phosphate dehydrogenase. sn-Glycerol 3-phosphate is transformed to a 1-acyl-sn-glycerol 3-phosphate (lysophosphatidic acid). This can be achieved by an sn-glycerol-3-phosphate acyltransferase that interacts either with a long-chain acyl-CoA or with an acyl-[acp]. The 1-acyl-sn-glycerol 3-phosphate is transformed into a 1,2-diacyl-sn-glycerol 3-phosphate (phosphatidic acid) through a 1-acylglycerol-3-phosphate O-acyltransferase. This compound is then converted into a CPD-diacylglycerol through a CTP phosphatidate cytididyltransferase. CPD-diacylglycerol can be transformed either into an L-1-phosphatidylserine or an L-1-phosphatidylglycerol-phosphate through a phosphatidylserine synthase or a phosphatidylglycerophosphate synthase, respectively. The L-1-phosphatidylserine transforms into L-1-phosphatidylethanolamine through a phosphatidylserine decarboxylase. On the other hand, L-1-phosphatidylglycerol-phosphate gets transformed into an L-1-phosphatidyl-glycerol through a phosphatidylglycerophosphatase. These 2 products combine to produce a cardiolipin and an ethanolamine. The L-1 phosphatidyl-glycerol can also interact with cardiolipin synthase resulting in a glycerol and a cardiolipin.

## Reactions
1. Hydrogen Ion + PS(16:0/16:0) => PE(16:0/15:0) + Carbon dioxide; enzyme: Phosphatidylserine decarboxylase proenzyme (psd)
2. Dihydroxyacetone phosphate + Hydrogen Ion + NADPH => NADP + Glycerol 3-phosphate; enzyme: glycerol-3-phosphate dehydrogenase (aerobic) (gpsA); EC 1.1.1.94
3. Acyl carrier protein (acpP) + Glycerol 3-phosphate => Acyl carrier protein (acpP) + LPA(18:1(9Z)/0:0); enzyme: Glycerol-3-phosphate acyltransferase (plsB)
4. LPA(18:1(9Z)/0:0) + Stearoyl-CoA => Coenzyme A + DG(19:1(9Z)/18:1(9Z)/0:0); enzyme: 1-acyl-sn-glycerol-3-phosphate acyltransferase (plsC)
5. Cytidine triphosphate + Hydrogen Ion + DG(19:1(9Z)/18:1(9Z)/0:0) => CDP-DG(19:1(9Z)/18:1(9Z)) + Pyrophosphate; enzyme: Phosphatidate cytidylyltransferase (cdsA)
6. CDP-DG(19:1(9Z)/18:1(9Z)) + Glycerol 3-phosphate => Cytidine monophosphate + Hydrogen Ion + PGP(18:1(9Z)/18:1(9Z)); enzyme: CDP-diacylglycerol--glycerol-3-phosphate 3-phosphatidyltransferase (pgsA)
7. Water + PGP(18:1(9Z)/18:1(9Z)) => PG(18:1(9Z)/18:1(9Z)) + Phosphate; enzyme: phosphatidylglycerophosphatase (pgpB, pgpA)
8. PG(18:1(9Z)/18:1(9Z)) + PE(16:0/15:0) => CL(15:0cyclo/16:0/18:1(9Z)/18:1(9Z)) + Ethanolamine; enzyme: cardiolipin synthase c (clsC)
9. CDP-DG(19:1(9Z)/18:1(9Z)) + L-Serine => Cytidine monophosphate + Hydrogen Ion + PS(19:iso/18:1(9Z)); enzyme: CDP-diacylglycerol--serine O-phosphatidyltransferase (pssA)
10. Acyl carrier protein (acpP) + LPA(18:1(9Z)/0:0) => Acyl carrier protein (acpP) + DG(19:1(9Z)/18:1(9Z)/0:0); enzyme: 1-acyl-sn-glycerol-3-phosphate acyltransferase (plsC)
11. Octadecenoyl-CoA (N-C18:1CoA) + Glycerol 3-phosphate => Coenzyme A + LPA(18:1(9Z)/0:0); enzyme: Glycerol-3-phosphate acyltransferase (plsB)

## Linked pathways
glycolysis and pyruvate dehydrogenase (SMP00807)

## Proteins
1-acyl-sn-glycerol-3-phosphate acyltransferase (plsC, P26647); Glycerol-3-phosphate dehydrogenase [NAD(P)+] (gpsA, P0A6S7); Phosphatidylglycerophosphatase A (pgpA, P18200); CDP-diacylglycerol--serine O-phosphatidyltransferase (pssA, P23830); Acyl carrier protein (acpP, P0A6A8); Glycerol-3-phosphate acyltransferase (plsB, P0A7A7); CDP-diacylglycerol--glycerol-3-phosphate 3-phosphatidyltransferase (pgsA, P0ABF8); cardiolipin synthase c (clsC, P75919); Phosphatidate cytidylyltransferase (cdsA, P0ABG1); Phosphatidylserine decarboxylase proenzyme (psd, P0A8K1); Phosphatidylglycerophosphatase B (pgpB, P0A924)

## Metabolites
CDP-DG(19:1(9Z)/18:1(9Z)); CL(15:0cyclo/16:0/18:1(9Z)/18:1(9Z)); Carbon dioxide; Coenzyme A; Cytidine monophosphate; Cytidine triphosphate; DG(19:1(9Z)/18:1(9Z)/0:0); Dihydroxyacetone phosphate; Ethanolamine; Glycerol 3-phosphate; Hydrogen Ion; L-Serine; LPA(18:1(9Z)/0:0); NADP; NADPH; Octadecenoyl-CoA (N-C18:1CoA); PE(16:0/15:0); PG(18:1(9Z)/18:1(9Z)); PGP(18:1(9Z)/18:1(9Z)); PS(16:0/16:0); PS(19:iso/18:1(9Z)); Phosphate; Pyrophosphate; Stearoyl-CoA; Water

## References
PMID 26443744, PMID 8041620, PMID 9278503, PMID 16738553, PMID 10074094, PMID 6251087, PMID 6997313, PMID 1557036, PMID 2995358, PMID 2002065, PMID 9205837, PMID 3042771, PMID 7610040, PMID 3003065, PMID 8195097, PMID 9097040, PMID 2846511, PMID 8940025